One subsystem of KB1 (AGStecher/OMM12-Resource), a genome-scale metabolic model of Enterococcus faecalis: 5 reactions and 1 gene.

1. GTP 7,8-8,9-dihydrolase, EC 3.5.4.16
   H2O + GTP → 2 H+ + Formate + 7,8-Dihydroneopterin 3'-triphosphate  (cytosol)
   Genes: QQR13335_1

2. formamidopyrimidine nucleoside triphosphate amidohydrolase, EC 3.5.4.16
   H2O + Formamidopyrimidine nucleoside triphosphate ⇌ H+ + Formate + 2,5-Diaminopyrimidine nucleoside triphosphate  (cytosol)
   Genes: QQR13335_1

3. 2,5-Diaminopyrimidine nucleoside triphosphate mutase, EC 3.5.4.16
   2,5-Diaminopyrimidine nucleoside triphosphate ⇌ 2,5-Diamino-6-(5'-triphosphoryl-3',4'-trihydroxy-2'-oxopentyl)- amino-4-oxopyrimidine  (cytosol)
   Genes: QQR13335_1

4. 2-Amino-4-hydroxy-6-(erythro-1,2,3-trihydroxypropyl) dihydropteridine triphosphate hydrolase, EC 3.5.4.16
   2,5-Diamino-6-(5'-triphosphoryl-3',4'-trihydroxy-2'-oxopentyl)- amino-4-oxopyrimidine → H2O + 7,8-Dihydroneopterin 3'-triphosphate  (cytosol)
   Genes: QQR13335_1

5. GTP 8,9-hydrolase, EC 3.5.4.16
   H2O + GTP → H+ + Formamidopyrimidine nucleoside triphosphate  (cytosol)
   Genes: QQR13335_1

Subsystem: threo-tetrahydrobiopterin biosynthesis